Lipids in Bacillus subtilis subsp. subtilis str. 168
Subsystem of NfL1_transposed_filled_constrained (YahyaFarooqi/AntiGEM), a genome-scale metabolic model of Bacillus subtilis subsp. subtilis str. 168. It holds 28 reactions and 21 genes.
The model file names no subsystems; reactions are grouped by the subsystem or pathway that their identifiers have in BiGG, VMH, KEGG or MetaCyc, so a group may be only a fragment of its pathway.

1. 3 hydroxyacyl CoA dehydrogenase  acetoacetyl CoA, EC 1.1.1.35
   Acetoacetyl-CoA + H+ + NADH → S 3 Hydroxybutyryl CoA + NAD+  (cytosol)
   Genes: fadN [BSU32840] or mmgB [BSU24160]

2. 3 hydroxyacyl CoA dehydratase  3 hydroxybutanoyl CoA, EC 4.2.1.150, 4.2.1.17, 4.2.1.55
   S 3 Hydroxybutyryl CoA → Crotonoyl-CoA + H2O  (cytosol)
   Genes: ldeF [BSU18220] or fadB [BSU28540]

3. Enoyl CoA hydratase  bacterial, EC 4.2.1.17
   2-Methylprop-2-enoyl-CoA + H2O + H+ → S 3 Hydroxyisobutyryl CoA  (cytosol)
   Genes: ldeF [BSU18220] or fadB [BSU28540]

4. 3 hydroxyacyl CoA dehydratase  3 hydroxydodecanoyl CoA, EC 4.2.1.17, 4.2.1.74
   (S)-3-Hydroxydodecanoyl-CoA → H2O + Trans Dodec 2 enoyl CoA  (cytosol)
   Genes: fadB [BSU28540] or ldeF [BSU18220]

5. Acyl CoA dehydrogenase  dodecanoyl CoA
   H+ + NADH + Trans Dodec 2 enoyl CoA → Dodecanoyl CoA n C120CoA + NAD+  (cytosol)
   Genes: mmgC [BSU24150] or acdA [BSU37170]

6. Acetyl CoA C acyltransferase  dodecanoyl CoA
   Acetyl-CoA + Dodecanoyl CoA n C120CoA → 3-Oxotetradecanoyl-CoA + CoA  (cytosol)
   Genes: fadA [BSU32830]

7. Fatty acid  CoA ligase  Iso C140
   ATP + CoA + Fatty acid (Iso-C14:0) → AMP + Iso C140 CoA + Diphosphate  (cytosol)
   Genes: ldeI [BSU18250] or yhfT [BSU10360] or lcfA [BSU28560] or lcfB [BSU10270]

8. 1 acylglycerol 3 phosphate O acyltransferase
   0.01 1 Acyl sn glycerol 3 phsophate + 0.07 Iso C170 CoA + 0.17 Anteiso C170 CoA + 0.01 Iso C140 CoA + 0.2 Iso C150 CoA + 0.34 Anteiso C150 CoA + 0.05 Iso C160 CoA + 0.1 Palmitoyl-CoA (n-C16:0CoA) + 0.03 Stearyl CoA n C180CoA + 0.03 Tetradecanoyl-CoA (n-C14:0CoA) → 0.01 1 2 diacyl sn glycerol 3 phosphate + CoA  (cytosol)
   Genes: plsC [BSU09540]

9. Phosphatidic acid phosphatase
   0.01 1 2 diacyl sn glycerol 3 phosphate + H2O → 0.01 1 2 diacylglycerol + Phosphate  (cytosol)

10. UDP glucosyltransferase  monoglucosyl
   0.01 1 2 diacylglycerol + UDPglucose → H+ + 0.01 Monoglucosyl 1 2 diacylglycerol + UDP  (cytosol)
   Genes: ugtP [BSU21920]

11. UDP glucosyltransferase  triglucosyl
   0.01 1 2 diacylglycerol + 3 UDPglucose → 3 H+ + 0.01 Triglucosyl 1 2 diacylglycerol + 3 UDP  (cytosol)
   Genes: ugtP [BSU21920]

12. UDP glucosyltransferase  diglucosyl
   0.01 1 2 diacylglycerol + 2 UDPglucose → 0.01 Diglucosyl 1 2 diacylglycerol + 2 H+ + 2 UDP  (cytosol)
   Genes: ugtP [BSU21920]

13. Phosphatidate cytidylyltransferase
   0.01 1 2 diacyl sn glycerol 3 phosphate + CTP + H+ → 0.01 CDPdiacylglycerol B subtilis + Diphosphate  (cytosol)
   Genes: cdsA [BSU16540]

14. CDPdiacylglycerolsn glycerol 3 phosphate 3 phosphatidyltransferase
   0.01 CDPdiacylglycerol B subtilis + Glycerol 3-phosphate → CMP + H+ + 0.01 Phosphatidylglycerophosphate B subtilis  (cytosol)
   Genes: pgsA [BSU16920]

15. Phosphatidylglycerophosphate phosphohydrolase
   H2O + 0.01 Phosphatidylglycerophosphate B subtilis → 0.01 Phosphatidylglycerol B subtils + Phosphate  (cytosol)

16. Cardiolipin synthase
   0.02 Phosphatidylglycerol B subtils → 0.01 Cardiolipin B subtilis + Glycerol  (cytosol)
   Genes: clsB [BSU37190] or clsC [BSU37240] or clsA [BSU36590]

17. Lysylphosphatidylglycerol synthesis
   ATP + L-Lysine + 0.01 Phosphatidylglycerol B subtils → AMP + H+ + 0.01 Lysylphophatidylglycerol + Diphosphate  (cytosol)
   Genes: BG12900

18. CDPdiacylglycerol serine O phosphatidyltransferase
   0.01 CDPdiacylglycerol B subtilis + L-Serine → CMP + H+ + 0.01 Phosphatidylserine B subtilis  (cytosol)
   Genes: pssA [BSU02270]

19. Phosphatidylserine decarboxylase
   0.01 Phosphatidylserine B subtilis → CO2 + 0.01 Phosphatidylethanolamine B subtilis  (cytosol)
   Genes: psd [BSU02290]

20. Glycerol 3 phosphate O acyltransferase
   0.07 Iso C170 CoA + 0.17 Anteiso C170 CoA + 0.01 Iso C140 CoA + 0.2 Iso C150 CoA + 0.34 Anteiso C150 CoA + 0.05 Iso C160 CoA + Glycerol 3-phosphate + 0.1 Palmitoyl-CoA (n-C16:0CoA) + 0.03 Stearyl CoA n C180CoA + 0.03 Tetradecanoyl-CoA (n-C14:0CoA) → 0.01 1 Acyl sn glycerol 3 phsophate + CoA  (cytosol)

21. Fatty acid  CoA ligase  Iso C150
   ATP + CoA + Fatty acid (Iso-C15:0) → AMP + Iso C150 CoA + Diphosphate  (cytosol)
   Genes: yhfT [BSU10360] or ldeI [BSU18250] or lcfA [BSU28560] or lcfB [BSU10270]

22. Acyl CoA dehydrogenase  decanoyl CoA, EC 1.3.99.3
   Trans-Dec-2-enoyl-CoA + H+ + NADH → Decanoyl CoA + NAD+  (cytosol)
   Genes: acdA [BSU37170] or mmgC [BSU24150]

23. Acetyl CoA C acyltransferase  decanoyl CoA, EC 2.3.1.16
   Acetyl-CoA + Decanoyl CoA → 3-Oxododecanoyl-CoA + CoA  (cytosol)
   Genes: fadA [BSU32830]

24. Acyl-CoA dehydrogenase (hexadecanoyl-CoA)
   H+ + Trans-Hexadec-2-enoyl-CoA + NADH → NAD+ + Palmitoyl-CoA (n-C16:0CoA)  (cytosol)
   Genes: mmgC [BSU24150] or acdA [BSU37170]

25. Fatty acid  CoA ligase  Iso C170
   ATP + CoA + Fatty acid (Iso-C17:0) → AMP + Iso C170 CoA + Diphosphate  (cytosol)
   Genes: yhfT [BSU10360] or ldeI [BSU18250] or lcfB [BSU10270] or lcfA [BSU28560]

26. Fatty acid  CoA ligase  anteiso C170
   ATP + CoA + Fatty acid (Anteiso-C17:0) → AMP + Anteiso C170 CoA + Diphosphate  (cytosol)
   Genes: lcfA [BSU28560] or lcfB [BSU10270] or yhfT [BSU10360] or ldeI [BSU18250]

27. Fatty acid  CoA ligase  anteiso C150
   ATP + CoA + Fatty acid (Anteiso-C15:0) → AMP + Anteiso C150 CoA + Diphosphate  (cytosol)
   Genes: lcfA [BSU28560] or ldeI [BSU18250] or yhfT [BSU10360] or lcfB [BSU10270]

28. Fatty acid  CoA ligase  Iso C160
   ATP + CoA + Fatty acid (iso-C16:0) → AMP + Iso C160 CoA + Diphosphate  (cytosol)
   Genes: lcfB [BSU10270] or yhfT [BSU10360] or ldeI [BSU18250] or lcfA [BSU28560]